1003201.3 (emmamglass/ProbioticsAndWomensHealth): Thiamine metabolism
Organism: Rickettsia typhi str. TH1527
3 reactions and 2 genes.
The model file names no subsystems; reactions are grouped by the subsystem or pathway that their identifiers have in BiGG, VMH, KEGG or MetaCyc, so a group may be only a fragment of its pathway.
Gene identifiers with a prefix, such as psuu:Psuf_007680, appear to be sequence matches in KEGG and can belong to other species.

1. Rxnqt-4191.D, EC 3.1.3.-, 3.1.3.100, 3.1.3.2
   Thiamine phosphate + H2O → Thiamin + Phosphate + H+  (cytosol)
   Genes: psuu:Psuf_007680

2. Thiamin Diphosphate Phosphohydrolase, EC 3.6.1.15
   H2O + TPP ⇌ Phosphate + H+ + Thiamine phosphate  (cytosol)
   Genes: psuu:Psuf_007680

3. ATP:thiamin-phosphate phosphotransferase, EC 2.7.4.16
   ATP + Thiamine phosphate → ADP + TPP  (cytosol)
   Genes: dvn:HQ394_00345